# Cardiolipin Biosynthesis CL(8:0/8:0/12:0/15:0) (SMP0288352)

Organism: Homo sapiens
Category: Metabolite Pathway / Metabolic

## Description
Cardiolipin (CL) is an important component of the inner mitochondrial membrane where it constitutes about 20% of the total lipid composition. It is essential for the optimal function of numerous enzymes that are involved in mitochondrial energy metabolism (Wikipedia). Cardiolipin biosynthesis occurs mainly in the mitochondria, but there also exists an alternative synthesis route for CDP-diacylglycerol that takes place in the endoplasmic reticulum. This second route may supplement this pathway. All membrane-localized enzymes are coloured dark green in the image. First, dihydroxyacetone phosphate (or glycerone phosphate) from glycolysis is used by the cytosolic enzyme glycerol-3-phosphate dehydrogenase [NAD(+)] to synthesize sn-glycerol 3-phosphate. Second, the mitochondrial outer membrane enzyme glycerol-3-phosphate acyltransferase esterifies an acyl-group to the sn-1 position of sn-glycerol 3-phosphate to form 1-acyl-sn-glycerol 3-phosphate (lysophosphatidic acid or LPA). Third, the enzyme 1-acyl-sn-glycerol-3-phosphate acyltransferase converts LPA into phosphatidic acid (PA or 1,2-diacyl-sn-glycerol 3-phosphate) by esterifying an acyl-group to the sn-2 position of the glycerol backbone. PA is then transferred to the inner mitochondrial membrane to continue cardiolipin synthesis. Fourth, magnesium-dependent phosphatidate cytidylyltransferase catalyzes the conversion of PA into CDP-diacylglycerol. Fifth, CDP-diacylglycerol--glycerol-3-phosphate 3-phosphatidyltransferase synthesizes phosphatidylglycerophosphate (PGP). Sixth, phosphatidylglycerophosphatase and protein-tyrosine phosphatase dephosphorylates PGP to form phosphatidylglycerol (PG). Last, cardiolipin synthase catalyzes the synthesis of cardiolipin by transferring a phosphatidyl group from a second CDP-diacylglycerol to PG. It requires a divalent metal cation cofactor.

## Proteins
Glycerol-3-phosphate dehydrogenase [NAD(+)], cytoplasmic (GPD1, P21695); 1-Acyl-sn-glycerol-3-phosphate acyltransferase epsilon (AGPAT5, Q9NUQ2); Phosphatidate cytidylyltransferase 2 (CDS2, O95674); CDP-diacylglycerol--glycerol-3-phosphate 3-phosphatidyltransferase, mitochondrial (PGS1, Q32NB8); Phosphatidylglycerophosphatase and protein-tyrosine phosphatase 1 (PTPMT1, Q8WUK0); Cardiolipin synthase (CRLS1, Q9UJA2); Glycerol-3-phosphate acyltransferase

## Genes in the diagram
GPAM

## Metabolites
CDP-DG(12:0/15:0); Coenzyme A; Cytidine monophosphate; Cytidine triphosphate; Dihydroxyacetone phosphate; Glycerol 3-phosphate; Hydrogen Ion; LysoPA(8:0/0:0); NAD; NADH; Octanoyl-CoA; PA(8:0/8:0); PG(16:0/16:0); Phosphate; Pyrophosphate; Water

## Reactions among these elements
1. Dihydroxyacetone phosphate + NADH => Glycerol 3-phosphate + NAD; catalyst: Glycerol-3-phosphate dehydrogenase [NAD(+)], cytoplasmic (GPD1)
2. Octanoyl-CoA + Glycerol 3-phosphate => Coenzyme A + LysoPA(8:0/0:0); catalyst: Glycerol-3-phosphate acyltransferase (GPAM)
3. LysoPA(8:0/0:0) + Octanoyl-CoA => Coenzyme A + PA(8:0/8:0); catalyst: 1-Acyl-sn-glycerol-3-phosphate acyltransferase epsilon

## References
PMID 16678169, PMID 21173190, PMID 22409430, PMID 18238778, PMID 24549054, PMID 7772607, PMID 14702039, PMID 17974005